One subsystem of Generated by homology with MetaCyc database (JunGeng/Microbiota-D3), a genome-scale metabolic model of Ruminococcus champanellensis 18P13 = JCM 17042: 4 reactions and 5 genes.

- (S)-dihydroorotate + H2O ⇌ N-carbamoyl-L-aspartate + H+ in the system. dihydroorotase;dihydrooratase (EC 3.5.2.3), encoded by pyrB [WP_015557605.1] or RUM_RS09080 [WP_015558822.1].
- carbamoyl phosphate + L-aspartate ⇌ N-carbamoyl-L-aspartate + H+ + phosphate in the system. aspartate carbamoyltransferase;aspartate transcarbamylase (EC 2.1.3.2), encoded by pyrB [WP_015557605.1].
- 2 ATP + L-glutamine + hydrogencarbonate + H2O → 2 ADP + carbamoyl phosphate + L-glutamate + 2 H+ + phosphate in the system. carbamoyl phosphate synthase;carbamoyl-phosphate synthetase;carbamoyl phosphate synthetase;glutamine-dependent carbamoyl-phosphate synthase;carbamoyl-phosphate synthase (glutamine-hydrolysing) (EC 6.3.5.5), encoded by pyrB [WP_015557605.1] or RUM_RS09090 [WP_015558824.1] or carB [WP_015558825.1].
- orotidine 5'-phosphate + diphosphate ⇌ orotate + 5-phospho-alpha-D-ribose 1-diphosphate in the system. orotate phosphoribosyltransferase (EC 2.4.2.10), encoded by pyrE [WP_015557848.1].

Genes: pyrB, RUM_RS09080, RUM_RS09090, carB, pyrE

Subsystem: UMP biosynthesis I